Cobalamin transport and metabolism - Geobacillus thermoleovorans CCB_US3_UF5
KEGG pathway gte04980
Organism: Geobacillus thermoleovorans CCB_US3_UF5 (Prokaryotes > Bacteria > Bacilli > Geobacillus)
Genes are placed on KEGG's reference pathway by orthology. The organism may not use every step.
Only part of this genome's gene assignments is listed here.
Class: Organismal Systems > Digestive system

Interactions and regulation (reference wiring, genes placed by orthology):
* GTCCBUS3UF5_25440 [MMAB] activates Cob(II)alamin by binding.
* Cobamide coenzyme activates GTCCBUS3UF5_26600 [MUT].

Genes:
* GTCCBUS3UF5_25440: Cob(I)yrinic acid a,c-diamide adenosyltransferase [K00798; EC 2.5.1.17]
* GTCCBUS3UF5_26600: Methylmalonyl-CoA mutase large subunit [K01847; EC 5.4.99.2]
